One subsystem of Ochrobactrum_A_rhizosphaerae_MAG_02_testmultiplegenomes (TheMEMOLab/SalmonMicrobialGenomeAtlas_SMGA), a genome-scale metabolic model of an organism or community that the file does not name: 139 reactions and 275 genes (part 1 of 2).
The model file names no subsystems; reactions are grouped by the subsystem or pathway that their identifiers have in BiGG, VMH, KEGG or MetaCyc, so a group may be only a fragment of its pathway.

reaction | equation | compartment | EC | gene rule | PMID
trehalose transport via PEP Pyr PTS | Trehalose [extracellular space] + Phosphoenolpyruvate [cytosol] <-> Pyruvate [cytosol] + Alpha,alpha'-Trehalose 6-phosphate [cytosol] | several | - | Ochrobactrum_A_rhizosphaerae_MAG_02__testmultiplegenomes.RAST.CDS.2017 | -
N Acetyl D glucosamine transport via PEP Pyr PTS | N-Acetyl-D-glucosamine [extracellular space] + Phosphoenolpyruvate [cytosol] <-> Pyruvate [cytosol] + N-Acetyl-D-glucosamine 6-phosphate [cytosol] | several | - | Ochrobactrum_A_rhizosphaerae_MAG_02__testmultiplegenomes.RAST.CDS.2017 | -
arbutin transport via PEP Pyr PTS | Arbutin [extracellular space] + Phosphoenolpyruvate [cytosol] <-> Pyruvate [cytosol] + Arbutin 6-phosphate [cytosol] | several | - | Ochrobactrum_A_rhizosphaerae_MAG_02__testmultiplegenomes.RAST.CDS.2017 | -
D fructose transport via PEP Pyr PTS | D-Fructose [extracellular space] + Phosphoenolpyruvate [cytosol] <-> Pyruvate [cytosol] + D-Fructose 1-phosphate [cytosol] | several | - | Ochrobactrum_A_rhizosphaerae_MAG_02__testmultiplegenomes.RAST.CDS.2017 | -
Galactitol transport via PEP Pyr PTS | Galactitol [extracellular space] + Phosphoenolpyruvate [cytosol] <-> Pyruvate [cytosol] + Galactitol 1-phosphate [cytosol] | several | - | Ochrobactrum_A_rhizosphaerae_MAG_02__testmultiplegenomes.RAST.CDS.2017 or Ochrobactrum_A_rhizosphaerae_MAG_02__testmultiplegenomes.RAST.CDS.2008 or Ochrobactrum_A_rhizosphaerae_MAG_02__testmultiplegenomes.RAST.CDS.2009 or Ochrobactrum_A_rhizosphaerae_MAG_02__testmultiplegenomes.RAST.CDS.2010 | -
D glucosamine transport via PEP Pyr PTS | D-Glucosamine [extracellular space] + Phosphoenolpyruvate [cytosol] <-> Pyruvate [cytosol] + D-Glucosamine 6-phosphate [cytosol] | several | - | Ochrobactrum_A_rhizosphaerae_MAG_02__testmultiplegenomes.RAST.CDS.2017 | -
maltose transport via PEP Pyr PTS | Maltose [extracellular space] + Phosphoenolpyruvate [cytosol] <-> Pyruvate [cytosol] + Maltose 6'-phosphate [cytosol] | several | - | Ochrobactrum_A_rhizosphaerae_MAG_02__testmultiplegenomes.RAST.CDS.2017 | -
D mannose transport via PEP Pyr PTS | D-Mannose [extracellular space] + Phosphoenolpyruvate [cytosol] <-> Pyruvate [cytosol] + D-Mannose 6-phosphate [cytosol] | several | - | Ochrobactrum_A_rhizosphaerae_MAG_02__testmultiplegenomes.RAST.CDS.2017 | -
mannitol transport via PEP Pyr PTS | D-Mannitol [extracellular space] + Phosphoenolpyruvate [cytosol] <-> Pyruvate [cytosol] + D-Mannitol 1-phosphate [cytosol] | several | - | Ochrobactrum_A_rhizosphaerae_MAG_02__testmultiplegenomes.RAST.CDS.2017 | -
salicin transport via PEP Pyr PTS | Salicin [extracellular space] + Phosphoenolpyruvate [cytosol] <-> Pyruvate [cytosol] + salc6p [cytosol] | several | - | Ochrobactrum_A_rhizosphaerae_MAG_02__testmultiplegenomes.RAST.CDS.2017 | -
sucrose transport via PEP Pyr PTS | Sucrose [extracellular space] + Phosphoenolpyruvate [cytosol] <-> Pyruvate [cytosol] + Sucrose 6-phosphate [cytosol] | several | - | Ochrobactrum_A_rhizosphaerae_MAG_02__testmultiplegenomes.RAST.CDS.2017 | -
D sorbitol transport via PEP Pyr PTS periplasm | D-Sorbitol [extracellular space] + Phosphoenolpyruvate [cytosol] <-> Pyruvate [cytosol] + D-Sorbitol 6-phosphate [cytosol] | several | - | Ochrobactrum_A_rhizosphaerae_MAG_02__testmultiplegenomes.RAST.CDS.2020 or Ochrobactrum_A_rhizosphaerae_MAG_02__testmultiplegenomes.RAST.CDS.2017 or Ochrobactrum_A_rhizosphaerae_MAG_02__testmultiplegenomes.RAST.CDS.2019 or Ochrobactrum_A_rhizosphaerae_MAG_02__testmultiplegenomes.RAST.CDS.2019 or Ochrobactrum_A_rhizosphaerae_MAG_02__testmultiplegenomes.RAST.CDS.2018 | -
phosphate transporting ATPase | ATP [cytosol] + H2O [cytosol] + Phosphate [extracellular space] -> H+ [cytosol] + ADP [cytosol] + 2 Phosphate [cytosol] | several | 3.6.3.27, 3.A.1.7.-, 7.3.2.1 | Ochrobactrum_A_rhizosphaerae_MAG_02__testmultiplegenomes.RAST.CDS.1143 or Ochrobactrum_A_rhizosphaerae_MAG_02__testmultiplegenomes.RAST.CDS.1142 or Ochrobactrum_A_rhizosphaerae_MAG_02__testmultiplegenomes.RAST.CDS.1140 or Ochrobactrum_A_rhizosphaerae_MAG_02__testmultiplegenomes.RAST.CDS.535 or Ochrobactrum_A_rhizosphaerae_MAG_02__testmultiplegenomes.RAST.CDS.1141 | -
ATP phosphohydrolase polar amino acid importing | ATP [cytosol] + H2O [cytosol] + L-Glutamate [extracellular space] -> H+ [cytosol] + ADP [cytosol] + Phosphate [cytosol] + L-Glutamate [cytosol] | several | 3.6.3.21 | Ochrobactrum_A_rhizosphaerae_MAG_02__testmultiplegenomes.RAST.CDS.494 | -
TRANS RXNBWI 115637cemaizeexpGLT | L-Glutamate [extracellular space] + H+ [extracellular space] <-> H+ [cytosol] + L-Glutamate [cytosol] | several | - | unknown gene | -
Heme transport via ABC system | ATP [cytosol] + H2O [cytosol] + Protoheme [extracellular space] -> H+ [cytosol] + ADP [cytosol] + Phosphate [cytosol] + Protoheme [cytosol] | several | - | Ochrobactrum_A_rhizosphaerae_MAG_02__testmultiplegenomes.RAST.CDS.2965 or Ochrobactrum_A_rhizosphaerae_MAG_02__testmultiplegenomes.RAST.CDS.2964 or Ochrobactrum_A_rhizosphaerae_MAG_02__testmultiplegenomes.RAST.CDS.2966 or Ochrobactrum_A_rhizosphaerae_MAG_02__testmultiplegenomes.RAST.CDS.2963 | -
ABC type manganese permease complex | ATP [cytosol] + H2O [cytosol] + Manganese [extracellular space] -> H+ [cytosol] + ADP [cytosol] + Phosphate [cytosol] + Manganese [cytosol] | several | 3.6.3.35, 3.A.1.15.-, 7.2.2.c | Ochrobactrum_A_rhizosphaerae_MAG_02__testmultiplegenomes.RAST.CDS.918 and Ochrobactrum_A_rhizosphaerae_MAG_02__testmultiplegenomes.RAST.CDS.916 and Ochrobactrum_A_rhizosphaerae_MAG_02__testmultiplegenomes.RAST.CDS.919 and Ochrobactrum_A_rhizosphaerae_MAG_02__testmultiplegenomes.RAST.CDS.917 | -
zinc transport via ABC system | ATP [cytosol] + H2O [cytosol] + Zinc [extracellular space] -> H+ [cytosol] + ADP [cytosol] + Phosphate [cytosol] + Zinc [cytosol] | several | 3.A.1.15.-, 7.2.2.s | (Ochrobactrum_A_rhizosphaerae_MAG_02__testmultiplegenomes.RAST.CDS.3260 or Ochrobactrum_A_rhizosphaerae_MAG_02__testmultiplegenomes.RAST.CDS.528) or (Ochrobactrum_A_rhizosphaerae_MAG_02__testmultiplegenomes.RAST.CDS.3258 or Ochrobactrum_A_rhizosphaerae_MAG_02__testmultiplegenomes.RAST.CDS.527) or (Ochrobactrum_A_rhizosphaerae_MAG_02__testmultiplegenomes.RAST.CDS.526 or Ochrobactrum_A_rhizosphaerae_MAG_02__testmultiplegenomes.RAST.CDS.3259) | -
ATP phosphohydrolase polar amino acid importing | ATP [cytosol] + H2O [cytosol] + L-Aspartate [extracellular space] -> H+ [cytosol] + ADP [cytosol] + Phosphate [cytosol] + L-Aspartate [cytosol] | several | 3.6.3.21 | Ochrobactrum_A_rhizosphaerae_MAG_02__testmultiplegenomes.RAST.CDS.494 | -
TRANS RXNBWI 115637cemaizeexpL ASPARTATE | L-Aspartate [extracellular space] + H+ [extracellular space] <-> H+ [cytosol] + L-Aspartate [cytosol] | several | - | unknown gene | -
sulfate transporting ATPase | ATP [cytosol] + H2O [cytosol] + Sulfate [extracellular space] -> H+ [cytosol] + ADP [cytosol] + Phosphate [cytosol] + Sulfate [cytosol] | several | 3.6.3.25 | (Ochrobactrum_A_rhizosphaerae_MAG_02__testmultiplegenomes.RAST.CDS.1299 or Ochrobactrum_A_rhizosphaerae_MAG_02__testmultiplegenomes.RAST.CDS.1541) and (Ochrobactrum_A_rhizosphaerae_MAG_02__testmultiplegenomes.RAST.CDS.1543 or Ochrobactrum_A_rhizosphaerae_MAG_02__testmultiplegenomes.RAST.CDS.1301) and (Ochrobactrum_A_rhizosphaerae_MAG_02__testmultiplegenomes.RAST.CDS.1300 or Ochrobactrum_A_rhizosphaerae_MAG_02__testmultiplegenomes.RAST.CDS.1542) and Ochrobactrum_A_rhizosphaerae_MAG_02__testmultiplegenomes.RAST.CDS.1302 | -
sulfate transport in via proton symport | H+ [extracellular space] + Sulfate [extracellular space] <-> H+ [cytosol] + Sulfate [cytosol] | several | 2.A.53.-.- | Ochrobactrum_A_rhizosphaerae_MAG_02__testmultiplegenomes.RAST.CDS.1257 | -
ATP phosphohydrolase polar amino acid importing | ATP [cytosol] + H2O [cytosol] + L-Arginine [extracellular space] -> H+ [cytosol] + ADP [cytosol] + Phosphate [cytosol] + L-Arginine [cytosol] | several | 3.6.3.21, 3.A.1.3.- | Ochrobactrum_A_rhizosphaerae_MAG_02__testmultiplegenomes.RAST.CDS.2035 | -
TRANS RXNBWI 115637cemaizeexpARG | L-Arginine [extracellular space] + H+ [extracellular space] <-> H+ [cytosol] + L-Arginine [cytosol] | several | - | unknown gene | -
ATP phosphohydrolase polar amino acid importing | ATP [cytosol] + H2O [cytosol] + L-Glutamine [extracellular space] -> H+ [cytosol] + ADP [cytosol] + Phosphate [cytosol] + L-Glutamine [cytosol] | several | 3.6.3.21, 7.4.2.1 | Ochrobactrum_A_rhizosphaerae_MAG_02__testmultiplegenomes.RAST.CDS.1088 | -
TRANS RXNBWI 115637cemaizeexpGLN | L-Glutamine [extracellular space] + H+ [extracellular space] <-> H+ [cytosol] + L-Glutamine [cytosol] | several | - | unknown gene | -
ornithine transport via ABC system | ATP [cytosol] + H2O [cytosol] + Ornithine [extracellular space] -> H+ [cytosol] + ADP [cytosol] + Phosphate [cytosol] + Ornithine [cytosol] | several | 3.6.3.21 | (Ochrobactrum_A_rhizosphaerae_MAG_02__testmultiplegenomes.RAST.CDS.2033 or Ochrobactrum_A_rhizosphaerae_MAG_02__testmultiplegenomes.RAST.CDS.3354) or Ochrobactrum_A_rhizosphaerae_MAG_02__testmultiplegenomes.RAST.CDS.2035 or Ochrobactrum_A_rhizosphaerae_MAG_02__testmultiplegenomes.RAST.CDS.3356 or Ochrobactrum_A_rhizosphaerae_MAG_02__testmultiplegenomes.RAST.CDS.3355 | -
ATP phosphohydrolase glycerol 3 phosphate importing | ATP [cytosol] + H2O [cytosol] + Glycerol 3-phosphate [extracellular space] -> H+ [cytosol] + ADP [cytosol] + Phosphate [cytosol] + Glycerol 3-phosphate [cytosol] | several | 3.6.3.20, 7.6.2.j | (Ochrobactrum_A_rhizosphaerae_MAG_02__testmultiplegenomes.RAST.CDS.3597 or Ochrobactrum_A_rhizosphaerae_MAG_02__testmultiplegenomes.RAST.CDS.570 or Ochrobactrum_A_rhizosphaerae_MAG_02__testmultiplegenomes.RAST.CDS.3203 or Ochrobactrum_A_rhizosphaerae_MAG_02__testmultiplegenomes.RAST.CDS.3331) or (Ochrobactrum_A_rhizosphaerae_MAG_02__testmultiplegenomes.RAST.CDS.573 or Ochrobactrum_A_rhizosphaerae_MAG_02__testmultiplegenomes.RAST.CDS.3200) or Ochrobactrum_A_rhizosphaerae_MAG_02__testmultiplegenomes.RAST.CDS.3335 or Ochrobactrum_A_rhizosphaerae_MAG_02__testmultiplegenomes.RAST.CDS.571 or Ochrobactrum_A_rhizosphaerae_MAG_02__testmultiplegenomes.RAST.CDS.572 or Ochrobactrum_A_rhizosphaerae_MAG_02__testmultiplegenomes.RAST.CDS.1576 | -
nonpolar amino acid transporting ATPase | ATP [cytosol] + H2O [cytosol] + L-Leucine [extracellular space] -> H+ [cytosol] + ADP [cytosol] + Phosphate [cytosol] + L-Leucine [cytosol] | several | 3.6.3.22 | Ochrobactrum_A_rhizosphaerae_MAG_02__testmultiplegenomes.RAST.CDS.952 or (Ochrobactrum_A_rhizosphaerae_MAG_02__testmultiplegenomes.RAST.CDS.951 or Ochrobactrum_A_rhizosphaerae_MAG_02__testmultiplegenomes.RAST.CDS.2163) or Ochrobactrum_A_rhizosphaerae_MAG_02__testmultiplegenomes.RAST.CDS.694 or (Ochrobactrum_A_rhizosphaerae_MAG_02__testmultiplegenomes.RAST.CDS.954 or Ochrobactrum_A_rhizosphaerae_MAG_02__testmultiplegenomes.RAST.CDS.2195) or (Ochrobactrum_A_rhizosphaerae_MAG_02__testmultiplegenomes.RAST.CDS.953 or Ochrobactrum_A_rhizosphaerae_MAG_02__testmultiplegenomes.RAST.CDS.2166) or (Ochrobactrum_A_rhizosphaerae_MAG_02__testmultiplegenomes.RAST.CDS.950 or Ochrobactrum_A_rhizosphaerae_MAG_02__testmultiplegenomes.RAST.CDS.2165) | -
TRANS RXNBWI 115637cemaizeexpLEU | H+ [extracellular space] + L-Leucine [extracellular space] <-> H+ [cytosol] + L-Leucine [cytosol] | several | - | unknown gene | -
putrescine transport via ABC system | ATP [cytosol] + H2O [cytosol] + Putrescine [extracellular space] -> H+ [cytosol] + ADP [cytosol] + Phosphate [cytosol] + Putrescine [cytosol] | several | 3.6.3.31 | (Ochrobactrum_A_rhizosphaerae_MAG_02__testmultiplegenomes.RAST.CDS.411 and Ochrobactrum_A_rhizosphaerae_MAG_02__testmultiplegenomes.RAST.CDS.412 and Ochrobactrum_A_rhizosphaerae_MAG_02__testmultiplegenomes.RAST.CDS.1043 and (Ochrobactrum_A_rhizosphaerae_MAG_02__testmultiplegenomes.RAST.CDS.413 or Ochrobactrum_A_rhizosphaerae_MAG_02__testmultiplegenomes.RAST.CDS.1357) and (Ochrobactrum_A_rhizosphaerae_MAG_02__testmultiplegenomes.RAST.CDS.1105 or Ochrobactrum_A_rhizosphaerae_MAG_02__testmultiplegenomes.RAST.CDS.1048)) or Ochrobactrum_A_rhizosphaerae_MAG_02__testmultiplegenomes.RAST.CDS.2147 or Ochrobactrum_A_rhizosphaerae_MAG_02__testmultiplegenomes.RAST.CDS.2146 or Ochrobactrum_A_rhizosphaerae_MAG_02__testmultiplegenomes.RAST.CDS.414 or Ochrobactrum_A_rhizosphaerae_MAG_02__testmultiplegenomes.RAST.CDS.2149 or Ochrobactrum_A_rhizosphaerae_MAG_02__testmultiplegenomes.RAST.CDS.2148 | -
Transport of putrescine extracellular | H+ [extracellular space] + Putrescine [extracellular space] <-> H+ [cytosol] + Putrescine [cytosol] | several | - | unknown gene | -
ATP phosphohydrolase polar amino acid importing | ATP [cytosol] + H2O [cytosol] + L-Histidine [extracellular space] -> H+ [cytosol] + ADP [cytosol] + Phosphate [cytosol] + L-Histidine [cytosol] | several | 3.6.3.21 | Ochrobactrum_A_rhizosphaerae_MAG_02__testmultiplegenomes.RAST.CDS.3355 or (Ochrobactrum_A_rhizosphaerae_MAG_02__testmultiplegenomes.RAST.CDS.2033 or Ochrobactrum_A_rhizosphaerae_MAG_02__testmultiplegenomes.RAST.CDS.3354) or Ochrobactrum_A_rhizosphaerae_MAG_02__testmultiplegenomes.RAST.CDS.3701 or Ochrobactrum_A_rhizosphaerae_MAG_02__testmultiplegenomes.RAST.CDS.3356 or Ochrobactrum_A_rhizosphaerae_MAG_02__testmultiplegenomes.RAST.CDS.3700 or Ochrobactrum_A_rhizosphaerae_MAG_02__testmultiplegenomes.RAST.CDS.3699 | -
TRANS RXNBWI 115637cemaizeexpHIS | H+ [extracellular space] + L-Histidine [extracellular space] <-> H+ [cytosol] + L-Histidine [cytosol] | several | - | unknown gene | -
D xylose transport via ABC system | ATP [cytosol] + H2O [cytosol] + D-Xylose [extracellular space] -> H+ [cytosol] + ADP [cytosol] + Phosphate [cytosol] + D-Xylose [cytosol] | several | - | Ochrobactrum_A_rhizosphaerae_MAG_02__testmultiplegenomes.RAST.CDS.186 or Ochrobactrum_A_rhizosphaerae_MAG_02__testmultiplegenomes.RAST.CDS.187 or Ochrobactrum_A_rhizosphaerae_MAG_02__testmultiplegenomes.RAST.CDS.188 | -
nonpolar amino acid transporting ATPase | ATP [cytosol] + H2O [cytosol] + L-Valine [extracellular space] -> H+ [cytosol] + ADP [cytosol] + Phosphate [cytosol] + L-Valine [cytosol] | several | 3.6.3.22 | Ochrobactrum_A_rhizosphaerae_MAG_02__testmultiplegenomes.RAST.CDS.952 or (Ochrobactrum_A_rhizosphaerae_MAG_02__testmultiplegenomes.RAST.CDS.951 or Ochrobactrum_A_rhizosphaerae_MAG_02__testmultiplegenomes.RAST.CDS.2163) or Ochrobactrum_A_rhizosphaerae_MAG_02__testmultiplegenomes.RAST.CDS.694 or (Ochrobactrum_A_rhizosphaerae_MAG_02__testmultiplegenomes.RAST.CDS.953 or Ochrobactrum_A_rhizosphaerae_MAG_02__testmultiplegenomes.RAST.CDS.2166) or (Ochrobactrum_A_rhizosphaerae_MAG_02__testmultiplegenomes.RAST.CDS.950 or Ochrobactrum_A_rhizosphaerae_MAG_02__testmultiplegenomes.RAST.CDS.2165) | -
TRANS RXNBWI 115637cemaizeexpVAL | H+ [extracellular space] + L-Valine [extracellular space] <-> H+ [cytosol] + L-Valine [cytosol] | several | - | unknown gene | -
TRANS RXNAVI 26732cebrachyexpCPD 3609 | ATP [cytosol] + H2O [cytosol] + Maltose [extracellular space] -> H+ [cytosol] + ADP [cytosol] + Phosphate [cytosol] + Maltose [cytosol] | several | 3.6.3.18, 3.6.3.19, 3.A.1.1.- | Ochrobactrum_A_rhizosphaerae_MAG_02__testmultiplegenomes.RAST.CDS.1655 or (Ochrobactrum_A_rhizosphaerae_MAG_02__testmultiplegenomes.RAST.CDS.912 or Ochrobactrum_A_rhizosphaerae_MAG_02__testmultiplegenomes.RAST.CDS.537 or Ochrobactrum_A_rhizosphaerae_MAG_02__testmultiplegenomes.RAST.CDS.3380 or Ochrobactrum_A_rhizosphaerae_MAG_02__testmultiplegenomes.RAST.CDS.2854 or Ochrobactrum_A_rhizosphaerae_MAG_02__testmultiplegenomes.RAST.CDS.3201 or Ochrobactrum_A_rhizosphaerae_MAG_02__testmultiplegenomes.RAST.CDS.3333 or Ochrobactrum_A_rhizosphaerae_MAG_02__testmultiplegenomes.RAST.CDS.1104 or Ochrobactrum_A_rhizosphaerae_MAG_02__testmultiplegenomes.RAST.CDS.1358 or Ochrobactrum_A_rhizosphaerae_MAG_02__testmultiplegenomes.RAST.CDS.512 or Ochrobactrum_A_rhizosphaerae_MAG_02__testmultiplegenomes.RAST.CDS.3517) or Ochrobactrum_A_rhizosphaerae_MAG_02__testmultiplegenomes.RAST.CDS.1656 or (Ochrobactrum_A_rhizosphaerae_MAG_02__testmultiplegenomes.RAST.CDS.3202 or Ochrobactrum_A_rhizosphaerae_MAG_02__testmultiplegenomes.RAST.CDS.2855 or Ochrobactrum_A_rhizosphaerae_MAG_02__testmultiplegenomes.RAST.CDS.3601 or Ochrobactrum_A_rhizosphaerae_MAG_02__testmultiplegenomes.RAST.CDS.1104 or Ochrobactrum_A_rhizosphaerae_MAG_02__testmultiplegenomes.RAST.CDS.537 or Ochrobactrum_A_rhizosphaerae_MAG_02__testmultiplegenomes.RAST.CDS.1359 or Ochrobactrum_A_rhizosphaerae_MAG_02__testmultiplegenomes.RAST.CDS.3518 or Ochrobactrum_A_rhizosphaerae_MAG_02__testmultiplegenomes.RAST.CDS.513 or Ochrobactrum_A_rhizosphaerae_MAG_02__testmultiplegenomes.RAST.CDS.3528 or Ochrobactrum_A_rhizosphaerae_MAG_02__testmultiplegenomes.RAST.CDS.3379) or Ochrobactrum_A_rhizosphaerae_MAG_02__testmultiplegenomes.RAST.CDS.1658 or (Ochrobactrum_A_rhizosphaerae_MAG_02__testmultiplegenomes.RAST.CDS.1657 or Ochrobactrum_A_rhizosphaerae_MAG_02__testmultiplegenomes.RAST.CDS.3529) | -
ATP phosphohydrolase taurine importing | ATP [cytosol] + H2O [cytosol] + Taurine [extracellular space] -> H+ [cytosol] + ADP [cytosol] + Phosphate [cytosol] + Taurine [cytosol] | several | 3.6.3.36, 3.A.1.17.- | Ochrobactrum_A_rhizosphaerae_MAG_02__testmultiplegenomes.RAST.CDS.120 or Ochrobactrum_A_rhizosphaerae_MAG_02__testmultiplegenomes.RAST.CDS.121 or Ochrobactrum_A_rhizosphaerae_MAG_02__testmultiplegenomes.RAST.CDS.122 | -
L arabinose transport via ABC system | ATP [cytosol] + H2O [cytosol] + L-Arabinose [extracellular space] -> H+ [cytosol] + ADP [cytosol] + Phosphate [cytosol] + L-Arabinose [cytosol] | several | - | Ochrobactrum_A_rhizosphaerae_MAG_02__testmultiplegenomes.RAST.CDS.3695 or Ochrobactrum_A_rhizosphaerae_MAG_02__testmultiplegenomes.RAST.CDS.3696 or Ochrobactrum_A_rhizosphaerae_MAG_02__testmultiplegenomes.RAST.CDS.3697 | -
nickel transport via ABC system | ATP [cytosol] + H2O [cytosol] + Nickel [extracellular space] -> H+ [cytosol] + ADP [cytosol] + Phosphate [cytosol] + Nickel [cytosol] | several | 3.6.3.24, 7.2.2.i | (Ochrobactrum_A_rhizosphaerae_MAG_02__testmultiplegenomes.RAST.CDS.3559 or Ochrobactrum_A_rhizosphaerae_MAG_02__testmultiplegenomes.RAST.CDS.12 or Ochrobactrum_A_rhizosphaerae_MAG_02__testmultiplegenomes.RAST.CDS.3558 or Ochrobactrum_A_rhizosphaerae_MAG_02__testmultiplegenomes.RAST.CDS.3369 or Ochrobactrum_A_rhizosphaerae_MAG_02__testmultiplegenomes.RAST.CDS.2007 or Ochrobactrum_A_rhizosphaerae_MAG_02__testmultiplegenomes.RAST.CDS.2493 or Ochrobactrum_A_rhizosphaerae_MAG_02__testmultiplegenomes.RAST.CDS.3857 or Ochrobactrum_A_rhizosphaerae_MAG_02__testmultiplegenomes.RAST.CDS.705 or Ochrobactrum_A_rhizosphaerae_MAG_02__testmultiplegenomes.RAST.CDS.11 or Ochrobactrum_A_rhizosphaerae_MAG_02__testmultiplegenomes.RAST.CDS.1057 or Ochrobactrum_A_rhizosphaerae_MAG_02__testmultiplegenomes.RAST.CDS.1847 or Ochrobactrum_A_rhizosphaerae_MAG_02__testmultiplegenomes.RAST.CDS.3858 or Ochrobactrum_A_rhizosphaerae_MAG_02__testmultiplegenomes.RAST.CDS.704 or Ochrobactrum_A_rhizosphaerae_MAG_02__testmultiplegenomes.RAST.CDS.2125 or Ochrobactrum_A_rhizosphaerae_MAG_02__testmultiplegenomes.RAST.CDS.1783 or Ochrobactrum_A_rhizosphaerae_MAG_02__testmultiplegenomes.RAST.CDS.3368 or Ochrobactrum_A_rhizosphaerae_MAG_02__testmultiplegenomes.RAST.CDS.1848) or (Ochrobactrum_A_rhizosphaerae_MAG_02__testmultiplegenomes.RAST.CDS.3371 or Ochrobactrum_A_rhizosphaerae_MAG_02__testmultiplegenomes.RAST.CDS.1056 or Ochrobactrum_A_rhizosphaerae_MAG_02__testmultiplegenomes.RAST.CDS.3858 or Ochrobactrum_A_rhizosphaerae_MAG_02__testmultiplegenomes.RAST.CDS.2126 or Ochrobactrum_A_rhizosphaerae_MAG_02__testmultiplegenomes.RAST.CDS.1846 or Ochrobactrum_A_rhizosphaerae_MAG_02__testmultiplegenomes.RAST.CDS.10 or Ochrobactrum_A_rhizosphaerae_MAG_02__testmultiplegenomes.RAST.CDS.1782 or Ochrobactrum_A_rhizosphaerae_MAG_02__testmultiplegenomes.RAST.CDS.3560 or Ochrobactrum_A_rhizosphaerae_MAG_02__testmultiplegenomes.RAST.CDS.706 or Ochrobactrum_A_rhizosphaerae_MAG_02__testmultiplegenomes.RAST.CDS.2005 or Ochrobactrum_A_rhizosphaerae_MAG_02__testmultiplegenomes.RAST.CDS.2494) or (Ochrobactrum_A_rhizosphaerae_MAG_02__testmultiplegenomes.RAST.CDS.707 or Ochrobactrum_A_rhizosphaerae_MAG_02__testmultiplegenomes.RAST.CDS.1781 or Ochrobactrum_A_rhizosphaerae_MAG_02__testmultiplegenomes.RAST.CDS.9 or Ochrobactrum_A_rhizosphaerae_MAG_02__testmultiplegenomes.RAST.CDS.3859 or Ochrobactrum_A_rhizosphaerae_MAG_02__testmultiplegenomes.RAST.CDS.3370 or Ochrobactrum_A_rhizosphaerae_MAG_02__testmultiplegenomes.RAST.CDS.2127 or Ochrobactrum_A_rhizosphaerae_MAG_02__testmultiplegenomes.RAST.CDS.2004 or Ochrobactrum_A_rhizosphaerae_MAG_02__testmultiplegenomes.RAST.CDS.1055 or Ochrobactrum_A_rhizosphaerae_MAG_02__testmultiplegenomes.RAST.CDS.1845 or Ochrobactrum_A_rhizosphaerae_MAG_02__testmultiplegenomes.RAST.CDS.3561) | -
thiosulfate transport via ABC system | ATP [cytosol] + H2O [cytosol] + Thiosulfate [extracellular space] -> H+ [cytosol] + ADP [cytosol] + Phosphate [cytosol] + Thiosulfate [cytosol] | several | 3.6.3.25, 7.3.2.d | Ochrobactrum_A_rhizosphaerae_MAG_02__testmultiplegenomes.RAST.CDS.1302 or (Ochrobactrum_A_rhizosphaerae_MAG_02__testmultiplegenomes.RAST.CDS.1541 or Ochrobactrum_A_rhizosphaerae_MAG_02__testmultiplegenomes.RAST.CDS.1299) | -
thiamine transport via ABC system | ATP [cytosol] + H2O [cytosol] + Thiamin [extracellular space] -> H+ [cytosol] + ADP [cytosol] + Phosphate [cytosol] + Thiamin [cytosol] | several | 7.6.2.p | Ochrobactrum_A_rhizosphaerae_MAG_02__testmultiplegenomes.RAST.CDS.767 and Ochrobactrum_A_rhizosphaerae_MAG_02__testmultiplegenomes.RAST.CDS.768 and Ochrobactrum_A_rhizosphaerae_MAG_02__testmultiplegenomes.RAST.CDS.766 | -
Thiamine transporter | H+ [extracellular space] + Thiamin [extracellular space] <-> H+ [cytosol] + Thiamin [cytosol] | several | - | Ochrobactrum_A_rhizosphaerae_MAG_02__testmultiplegenomes.RAST.CDS.433 | -
nonpolar amino acid transporting ATPase | ATP [cytosol] + H2O [cytosol] + L-Isoleucine [extracellular space] -> H+ [cytosol] + ADP [cytosol] + Phosphate [cytosol] + L-Isoleucine [cytosol] | several | 3.6.3.22 | Ochrobactrum_A_rhizosphaerae_MAG_02__testmultiplegenomes.RAST.CDS.952 or (Ochrobactrum_A_rhizosphaerae_MAG_02__testmultiplegenomes.RAST.CDS.951 or Ochrobactrum_A_rhizosphaerae_MAG_02__testmultiplegenomes.RAST.CDS.2163) or Ochrobactrum_A_rhizosphaerae_MAG_02__testmultiplegenomes.RAST.CDS.694 or (Ochrobactrum_A_rhizosphaerae_MAG_02__testmultiplegenomes.RAST.CDS.953 or Ochrobactrum_A_rhizosphaerae_MAG_02__testmultiplegenomes.RAST.CDS.2166) or (Ochrobactrum_A_rhizosphaerae_MAG_02__testmultiplegenomes.RAST.CDS.950 or Ochrobactrum_A_rhizosphaerae_MAG_02__testmultiplegenomes.RAST.CDS.2165) | -
TRANS RXNBWI 115637cemaizeexpILE | H+ [extracellular space] + L-Isoleucine [extracellular space] <-> H+ [cytosol] + L-Isoleucine [cytosol] | several | - | unknown gene | -
Glycine betaine transport via ABC system | ATP [cytosol] + H2O [cytosol] + Glycine betaine [extracellular space] -> H+ [cytosol] + ADP [cytosol] + Phosphate [cytosol] + Glycine betaine [cytosol] | several | 3.A.1.12.- | Ochrobactrum_A_rhizosphaerae_MAG_02__testmultiplegenomes.RAST.CDS.2864 or Ochrobactrum_A_rhizosphaerae_MAG_02__testmultiplegenomes.RAST.CDS.2862 or Ochrobactrum_A_rhizosphaerae_MAG_02__testmultiplegenomes.RAST.CDS.2863 | -
Glycine betaine transport via proton symport reversible | Glycine betaine [extracellular space] + H+ [extracellular space] <-> H+ [cytosol] + Glycine betaine [cytosol] | several | 2.A.1.6.- | Ochrobactrum_A_rhizosphaerae_MAG_02__testmultiplegenomes.RAST.CDS.3341 or Ochrobactrum_A_rhizosphaerae_MAG_02__testmultiplegenomes.RAST.CDS.1256 | -
D methionine transport via ABC system | ATP [cytosol] + H2O [cytosol] + D-Methionine [extracellular space] -> H+ [cytosol] + ADP [cytosol] + Phosphate [cytosol] + D-Methionine [cytosol] | several | 7.4.2.j | (Ochrobactrum_A_rhizosphaerae_MAG_02__testmultiplegenomes.RAST.CDS.2580 or Ochrobactrum_A_rhizosphaerae_MAG_02__testmultiplegenomes.RAST.CDS.554) and (Ochrobactrum_A_rhizosphaerae_MAG_02__testmultiplegenomes.RAST.CDS.2578 or Ochrobactrum_A_rhizosphaerae_MAG_02__testmultiplegenomes.RAST.CDS.1168 or Ochrobactrum_A_rhizosphaerae_MAG_02__testmultiplegenomes.RAST.CDS.552) | -
Vitamin ABC transport | ATP [cytosol] + H2O [cytosol] + cbl3 [extracellular space] -> H+ [cytosol] + ADP [cytosol] + Phosphate [cytosol] + cbl3 [cytosol] | several | - | Ochrobactrum_A_rhizosphaerae_MAG_02__testmultiplegenomes.RAST.CDS.2950 or Ochrobactrum_A_rhizosphaerae_MAG_02__testmultiplegenomes.RAST.CDS.2951 or Ochrobactrum_A_rhizosphaerae_MAG_02__testmultiplegenomes.RAST.CDS.2952 | -
ferrichrome transport via ABC system | ATP [cytosol] + H2O [cytosol] + Ferrichrome [extracellular space] -> H+ [cytosol] + ADP [cytosol] + Phosphate [cytosol] + Ferrichrome [cytosol] | several | - | Ochrobactrum_A_rhizosphaerae_MAG_02__testmultiplegenomes.RAST.CDS.2345 and Ochrobactrum_A_rhizosphaerae_MAG_02__testmultiplegenomes.RAST.CDS.1886 and Ochrobactrum_A_rhizosphaerae_MAG_02__testmultiplegenomes.RAST.CDS.1887 | -
ATP phosphohydrolase ferric ion transporting | ATP [cytosol] + H2O [cytosol] + Iron (Fe3+) [extracellular space] -> H+ [cytosol] + ADP [cytosol] + Phosphate [cytosol] + Iron (Fe3+) [cytosol] | several | 3.6.3.30, 7.2.2.e | unknown gene | -
Uracil permease | H+ [extracellular space] + Uracil [extracellular space] <-> H+ [cytosol] + Uracil [cytosol] | several | 2.A.40.-.- | Ochrobactrum_A_rhizosphaerae_MAG_02__testmultiplegenomes.RAST.CDS.433 or Ochrobactrum_A_rhizosphaerae_MAG_02__testmultiplegenomes.RAST.CDS.189 | -
TRANS RXNBWI 115525cemaizeexpNA plus | 2 H+ [cytosol] + Sodium [extracellular space] <-> 2 H+ [extracellular space] + Sodium [cytosol] | several | - | Ochrobactrum_A_rhizosphaerae_MAG_02__testmultiplegenomes.RAST.CDS.1157 or Ochrobactrum_A_rhizosphaerae_MAG_02__testmultiplegenomes.RAST.CDS.2543 or Ochrobactrum_A_rhizosphaerae_MAG_02__testmultiplegenomes.RAST.CDS.242 or Ochrobactrum_A_rhizosphaerae_MAG_02__testmultiplegenomes.RAST.CDS.3779 or Ochrobactrum_A_rhizosphaerae_MAG_02__testmultiplegenomes.RAST.CDS.2964 or Ochrobactrum_A_rhizosphaerae_MAG_02__testmultiplegenomes.RAST.CDS.2966 or Ochrobactrum_A_rhizosphaerae_MAG_02__testmultiplegenomes.RAST.CDS.2963 or Ochrobactrum_A_rhizosphaerae_MAG_02__testmultiplegenomes.RAST.CDS.2965 or Ochrobactrum_A_rhizosphaerae_MAG_02__testmultiplegenomes.RAST.CDS.1281 or Ochrobactrum_A_rhizosphaerae_MAG_02__testmultiplegenomes.RAST.CDS.617 | -
nonpolar amino acid transporting ATPase | ATP [cytosol] + H2O [cytosol] + L-Methionine [extracellular space] -> H+ [cytosol] + ADP [cytosol] + Phosphate [cytosol] + L-Methionine [cytosol] | several | 3.6.3.22 | ((Ochrobactrum_A_rhizosphaerae_MAG_02__testmultiplegenomes.RAST.CDS.554 or Ochrobactrum_A_rhizosphaerae_MAG_02__testmultiplegenomes.RAST.CDS.2580) and (Ochrobactrum_A_rhizosphaerae_MAG_02__testmultiplegenomes.RAST.CDS.1168 or Ochrobactrum_A_rhizosphaerae_MAG_02__testmultiplegenomes.RAST.CDS.2578 or Ochrobactrum_A_rhizosphaerae_MAG_02__testmultiplegenomes.RAST.CDS.552)) or (Ochrobactrum_A_rhizosphaerae_MAG_02__testmultiplegenomes.RAST.CDS.2579 or Ochrobactrum_A_rhizosphaerae_MAG_02__testmultiplegenomes.RAST.CDS.553) | -
TRANS RXNBWI 115637cemaizeexpMET | H+ [extracellular space] + L-Methionine [extracellular space] <-> H+ [cytosol] + L-Methionine [cytosol] | several | - | unknown gene | -
Biotin ABC transporter | ATP [cytosol] + H2O [cytosol] + Biotin [extracellular space] -> H+ [cytosol] + ADP [cytosol] + Phosphate [cytosol] + Biotin [cytosol] | several | - | (Ochrobactrum_A_rhizosphaerae_MAG_02__testmultiplegenomes.RAST.CDS.726 or Ochrobactrum_A_rhizosphaerae_MAG_02__testmultiplegenomes.RAST.CDS.1466 or Ochrobactrum_A_rhizosphaerae_MAG_02__testmultiplegenomes.RAST.CDS.1998) or Ochrobactrum_A_rhizosphaerae_MAG_02__testmultiplegenomes.RAST.CDS.1999 or Ochrobactrum_A_rhizosphaerae_MAG_02__testmultiplegenomes.RAST.CDS.2000 | -

Subsystem: Transport